One subsystem of Lactobacillus psittaci DSM 15354 (Tjmoutinho/Lactobacillus), a genome-scale metabolic model of Lactobacillus psittaci DSM 15354: 17 reactions and 2 genes.
The model file names no subsystems; reactions are grouped by the subsystem or pathway that their identifiers have in BiGG, VMH, KEGG or MetaCyc, so a group may be only a fragment of its pathway.

1. L-Glutamate:tRNA(Glu) ligase (AMP-forming), EC 6.1.1.17, 6.1.1.24
   ATP + L-Glutamate + tRNA-Glu => PPi + AMP + H+ + L-Glutamyl-tRNA-Glu  (cytosol)
   Genes: 1122152_._3_._peg_._742

2. precorrin-8X methylmutase, EC 5.4.1.2, 5.4.99.60
   2 H+ + Cobalt-precorrin 8 <=> Cobyrinate  (cytosol)
   Genes: 1122152_._3_._peg_._513

3. Precorrin 8X 11,12-methylmutase, EC 5.4.1.2, 5.4.99.61
   3 H+ + Precorrin 8 <=> Hydrogenobyrinate  (cytosol)
   Genes: 1122152_._3_._peg_._513

4. Nicotinate-nucleotide:dimethylbenzimidazole phospho-D-ribosyltransferase, EC 2.4.2.21
   Nicotinate ribonucleotide + Dimethylbenzimidazole => H+ + Niacin + alpha-Ribazole 5'-phosphate  (cytosol)

5. alpha-ribazole 5-phosphate phosphatase, EC 3.1.3.73
   H2O + alpha-Ribazole 5'-phosphate => Phosphate + alpha-Ribazole  (cytosol)

6. Adenosylcobalamin 5'-phosphate synthase, EC 2.7.8.26
   alpha-Ribazole + Adenosylcobinamide-GDP => H+ + GMP + Calomide  (cytosol)

7. ATP:cobinamide Cobeta-adenosyltransferase, EC 2.5.1.17
   ATP + H+ + Cobinamide => Triphosphate + Adenosyl cobinamide  (cytosol)

8. rxn04413, EC 2.7.1.156
   GTP + Adenosyl cobinamide => GDP + H+ + Adenosyl cobinamide phosphate  (cytosol)

9. Adenosyl cobinamide phosphate guanyltransferase, EC 2.7.7.62
   GTP + Adenosyl cobinamide phosphate => PPi + H+ + Adenosylcobinamide-GDP  (cytosol)

10. Fe(II):oxygen oxidoreductase, EC 1.16.3.1
   2 H2O + 4 fe3 => O2 + 4 H+ + 4 Fe2+  (cytosol)

11. S-Adenosyl-L-methionine:uroporphyrin-III C-methyltransferase, EC 4.99.1.4
   Sirohydrochlorin + Fe2+ => 2 H+ + Siroheme  (cytosol)

12. protoheme ferro-lyase (protoporphyrin-forming), EC 4.99.1.1
   Heme + 2 H+ => Protoporphyrin + Fe2+  (cytosol)

13. Protoporphyrinogen-IX:oxygen oxidoreductase, EC 1.3.3.4
   6 H2O + 2 Protoporphyrin => 3 O2 + 2 ProtoporphyrinogenIX  (cytosol)

14. Coproporphyrinogen:oxygen oxidoreductase(decarboxylating), EC 1.3.3.3
   2 H2O + 2 CO2 + ProtoporphyrinogenIX => O2 + 2 H+ + CoproporphyrinogenIII  (cytosol)

15. Uroporphyrinogen-III carboxy-lyase, EC 4.1.1.37
   4 CO2 + CoproporphyrinogenIII => 4 H+ + UroporphyrinogenIII  (cytosol)

16. S-Adenosyl-L-methionine:uroporphyrin-III C-methyltransferase, EC 2.1.1.107
   2 S-Adenosyl-L-methionine + UroporphyrinogenIII => 2 S-Adenosyl-homocysteine + H+ + Precorrin 2  (cytosol)

17. S-Adenosyl-L-methionine:uroporphyrin-III C-methyltransferase, EC 1.3.1.76
   NAD + Precorrin 2 => NADH + 2 H+ + Sirohydrochlorin  (cytosol)

Genes: 1122152_._3_._peg_._742, 1122152_._3_._peg_._513

Subsystem: Porphyrin and chlorophyll metabolism